One subsystem of Gut microbiome atlas model msp_0132, a genome-scale metabolic model of Coprobacillus cateniformis (metagenomic species pangenome msp_0132): 16 reactions.
The model file names no subsystems; reactions are grouped by the subsystem or pathway that their identifiers have in BiGG, VMH, KEGG or MetaCyc, so a group may be only a fragment of its pathway.

- ATP + D-Ribose => ADP + ribose-5-phosphate in the cytosol. ATP:D-ribose 5-phosphotransferase (EC 2.7.1.15), no gene assigned.
- ATP + ribose-5-phosphate => AMP + PRPP in the cytosol. ATP:D-ribose-5-phosphate pyrophosphotransferase (EC 2.7.6.1), no gene assigned.
- ribose-5-phosphate <=> D-Ribulose5-phosphate in the cytosol. D-Ribose-5-phosphate ketol-isomerase (EC 5.3.1.6), no gene assigned.
- NADP + 6-Phospho-D-gluconate <=> NADPH + CO2 + D-Ribulose5-phosphate in the cytosol. 6-Phospho-D-gluconate:NADP+ 2-oxidoreductase (decarboxylating) (EC 1.1.1.44), no gene assigned.
- D-Ribulose5-phosphate <=> D-Xylulose5-phosphate in the cytosol. D-Ribulose-5-phosphate 3-epimerase (EC 5.1.3.1), no gene assigned.
- Ribose 1-phosphate <=> ribose-5-phosphate in the cytosol. D-Ribose 1,5-phosphomutase (EC 5.4.2.2, 5.4.2.7), no gene assigned.
- NAD + beta-D-Glucose <=> NADH + H+ + Gluconolactone in the cytosol. beta-D-Glucose:NAD+ 1-oxoreductase (EC 1.1.1.47), no gene assigned.
- NADP + beta-D-Glucose <=> NADPH + H+ + Gluconolactone in the cytosol. beta-D-Glucose:NADP+ 1-oxoreductase (EC 1.1.1.47), no gene assigned.
- ATP + 2-keto-3-deoxygluconate => ADP + 2-Keto-3-deoxy-6-phosphogluconate in the cytosol. ATP:2-dehydro-3-deoxy-D-gluconate 6-phosphotransferase (EC 2.7.1.45), no gene assigned.
- 2-Keto-3-deoxy-6-phosphogluconate <=> Pyruvate + Glyceraldehyde3-phosphate in the cytosol. 2-dehydro-3-deoxy-D-gluconate-6-phosphate (EC 4.1.2.14), no gene assigned.
- deoxyribose-5-phosphate <=> Acetaldehyde + Glyceraldehyde3-phosphate in the cytosol. 2-Deoxy-D-ribose-5-phosphate acetaldehyde-lyase (EC 4.1.2.4), no gene assigned.
- Glyceraldehyde3-phosphate + Sedoheptulose7-phosphate => ribose-5-phosphate + D-Xylulose5-phosphate in the cytosol. Sedoheptulose-7-phosphate:D-glyceraldehyde-3-phosphate (EC 2.2.1.1), no gene assigned.
- Glyceraldehyde3-phosphate + Sedoheptulose7-phosphate <=> D-fructose-6-phosphate + D-Erythrose4-phosphate in the cytosol. Sedoheptulose-7-phosphate:D-glyceraldehyde-3-phosphate (EC 2.2.1.2), no gene assigned.
- H2O + 6-phospho-D-glucono-1-5-lactone => H+ + 6-Phospho-D-gluconate in the cytosol. 6-Phospho-D-glucono-1,5-lactone lactonohydrolase (EC 3.1.1.31), no gene assigned.
- deoxyribose-1-phosphate <=> deoxyribose-5-phosphate in the cytosol. 2-Deoxy-D-ribose 1-phosphate 1,5-phosphomutase (EC 5.4.2.7), no gene assigned.
- ATP + Glycerate => ADP + 2-Phospho-D-glycerate in the cytosol. glycerate kinase (EC 2.7.1.31), no gene assigned.

Subsystem: Pentose phosphate pathway